Cardiolipin Biosynthesis CL(i-13:0/a-17:0/i-12:0/i-12:0) (SMP0056024, PW056942)

Organism: Homo sapiens
Category: Disease

Description
Cardiolipin (CL) is an important component of the inner mitochondrial membrane where it constitutes about 20% of the total lipid composition. It is essential for the optimal function of numerous enzymes that are involved in mitochondrial energy metabolism. (Wikipedia) Cardiolipin biosynthesis occurs mainly in the mitochondria, but there also exists an alternative synthesis route for CDP-diacylglycerol that takes place in the endoplasmic reticulum. This second route may supplement this pathway. All membrane-localized enzymes are coloured dark green in the image. First, dihydroxyacetone phosphate (or glycerone phosphate) from glycolysis is used by the cytosolic enzyme glycerol-3-phosphate dehydrogenase [NAD(+)] to synthesize sn-glycerol 3-phosphate. Second, the mitochondrial outer membrane enzyme glycerol-3-phosphate acyltransferase esterifies an acyl-group to the sn-1 position of sn-glycerol 3-phosphate to form 1-acyl-sn-glycerol 3-phosphate (lysophosphatidic acid or LPA). Third, the enzyme 1-acyl-sn-glycerol-3-phosphate acyltransferase converts LPA into phosphatidic acid (PA or 1,2-diacyl-sn-glycerol 3-phosphate) by esterifying an acyl-group to the sn-2 position of the glycerol backbone. PA is then transferred to the inner mitochondrial membrane to continue cardiolipin synthesis. Fourth, magnesium-dependent phosphatidate cytidylyltransferase catalyzes the conversion of PA into CDP-diacylglycerol. Fifth, CDP-diacylglycerol--glycerol-3-phosphate 3-phosphatidyltransferase synthesizes phosphatidylglycerophosphate (PGP). Sixth, phosphatidylglycerophosphatase and protein-tyrosine phosphatase dephosphorylates PGP to form phosphatidylglycerol (PG). Last, cardiolipin synthase catalyzes the synthesis of cardiolipin by transferring a phosphatidyl group from a second CDP-diacylglycerol to PG. It requires a divalent metal cation cofactor. Newly synthesized cardiolipins undergo remodeling, a process carried out by the enzyme tafazzin. A mutated tafazzin gene disrupts this post-synthetic remodeling and causes Barth syndrome (BTHS), an X-linked human disease (PMID: 16973164). BTHS patients seem to lack acyl specificity and consequently, many potential cardiolipin species can exist (PMID: 16226238).

Reactions and transport
1. NADH + Dihydroxyacetone phosphate + Hydrogen Ion => NAD + Glycerol 3-phosphate; catalyst: Glycerol-3-phosphate dehydrogenase [NAD(+)], cytoplasmic (GPD1)
2. Isotridecanoyl-CoA + Glycerol 3-phosphate => Coenzyme A + LPA(i-13:0/0:0); catalyst: Glycerol-3-phosphate acyltransferase 1, mitochondrial (GPAM)
3. Anteisoheptadecanoyl-CoA + LPA(i-13:0/0:0) => Coenzyme A + PA(i-13:0/a-17:0); catalyst: 1-acyl-sn-glycerol-3-phosphate acyltransferase epsilon (AGPAT5)
4. Cytidine triphosphate + PA(i-13:0/a-17:0) => CDP-DG(i-13:0/a-17:0) + Pyrophosphate; catalyst: Phosphatidate cytidylyltransferase 2 (CDS2); EC 2.7.7.41
5. CDP-DG(i-13:0/a-17:0) + Glycerol 3-phosphate => Cytidine monophosphate + PGP(i-13:0/a-17:0); catalyst: CDP-diacylglycerol--glycerol-3-phosphate 3-phosphatidyltransferase, mitochondrial (PGS1); EC 2.7.8.5
6. Water + PGP(i-13:0/a-17:0) => PG(i-13:0/a-17:0) + Phosphate; catalyst: Phosphatidylglycerophosphatase and protein-tyrosine phosphatase 1 (PTPMT1)
7. PG(i-13:0/a-17:0) + CDP-DG(i-12:0/i-12:0) => Cytidine monophosphate + CL(i-13:0/a-17:0/i-12:0/i-12:0); catalyst: Cardiolipin synthase (CRLS1)

Linked pathways
Glycolysis via Dihydroxyacetone phosphate

Proteins
Phosphatidate cytidylyltransferase 2 (CDS2, O95674); Cardiolipin synthase (CRLS1, Q9UJA2); CDP-diacylglycerol--glycerol-3-phosphate 3-phosphatidyltransferase, mitochondrial (PGS1, Q32NB8); Glycerol-3-phosphate acyltransferase 1, mitochondrial (GPAM, Q9HCL2); Glycerol-3-phosphate dehydrogenase [NAD(+)], cytoplasmic (GPD1, P21695); Phosphatidylglycerophosphatase and protein-tyrosine phosphatase 1 (PTPMT1, Q8WUK0); 1-acyl-sn-glycerol-3-phosphate acyltransferase epsilon (AGPAT5, Q9NUQ2)

Metabolites
Anteisoheptadecanoyl-CoA; CDP-DG(i-12:0/i-12:0); CDP-DG(i-13:0/a-17:0); CL(i-13:0/a-17:0/i-12:0/i-12:0); Coenzyme A; Cytidine monophosphate; Cytidine triphosphate; Dihydroxyacetone phosphate; Glycerol 3-phosphate; Hydrogen Ion; Isotridecanoyl-CoA; LPA(i-13:0/0:0); NAD; NADH; PA(i-13:0/a-17:0); PG(i-13:0/a-17:0); PGP(i-13:0/a-17:0); Phosphate; Pyrophosphate; Water

References
PMID 16678169, PMID 21173190, PMID 22409430, PMID 18238778, PMID 16460752, PMID 24549054, PMID 7772607, PMID 14702039, PMID 17974005